AGORA 1.03 Pseudoflavonifractor capillosus strain ATCC 29799: Urea cycle
Organism: Pseudoflavonifractor capillosus strain ATCC 29799
6 reactions and 7 genes.

- Acetyl-CoA + L-glutamate(1-) => N-acetyl-L-glutamate(2-) + Coenzyme A + proton in the cytosol. N-acetylglutamate synthase (EC 2.3.1.1), encoded by 411467.6.peg.3055.
- N(2)-acetyl-L-ornithine + Water <=> acetate + Ornithine in the cytosol. Acetylornithine deacetylase, reversible, encoded by 411467.6.peg.1076.
- Carbamoyl phosphate + Ornithine <=> L-citrulline + proton + hydrogenphosphate in the cytosol. ornithine carbamoyltransferase (EC 2.1.3.3), encoded by 411467.6.peg.1077 or 411467.6.peg.279 or 411467.6.peg.3052.
- 2-acetamido-5-oxopentanoate + Nicotinamide adenine dinucleotide phosphate + hydrogenphosphate <=> N-acetyl-L-gamma-glutamyl phosphate(3-) + proton + Nicotinamide adenine dinucleotide phosphate - reduced in the cytosol. N-acetyl-g-glutamyl-phosphate reductase (EC 1.2.1.38), encoded by 411467.6.peg.3056.
- L-Glutamate 5-semialdehyde => 1-Pyrroline-5-carboxylate + Water + proton in the cytosol. L-Glutamate 5-Semialdehyde Dehydratase (Spontaneous), no gene assigned.
- S-Adenosylmethioninamine + Putrescine => 5-Methylthioadenosine + proton + Spermidine in the cytosol. Spermidine Synthase (EC 2.5.1.16), encoded by 411467.6.peg.1557.